# Cardiolipin Biosynthesis CL(8:0/8:0/18:0/24:0) (SMP0288513)

Organism: Homo sapiens
Category: Metabolite Pathway / Metabolic

## Summary
Cardiolipin (CL) is an important component of the inner mitochondrial membrane where it constitutes about 20% of the total lipid composition. It is essential for the optimal function of numerous enzymes that are involved in mitochondrial energy metabolism (Wikipedia). Cardiolipin biosynthesis occurs mainly in the mitochondria, but there also exists an alternative synthesis route for CDP-diacylglycerol that takes place in the endoplasmic reticulum. This second route may supplement this pathway. All membrane-localized enzymes are coloured dark green in the image. First, dihydroxyacetone phosphate (or glycerone phosphate) from glycolysis is used by the cytosolic enzyme glycerol-3-phosphate dehydrogenase [NAD(+)] to synthesize sn-glycerol 3-phosphate. Second, the mitochondrial outer membrane enzyme glycerol-3-phosphate acyltransferase esterifies an acyl-group to the sn-1 position of sn-glycerol 3-phosphate to form 1-acyl-sn-glycerol 3-phosphate (lysophosphatidic acid or LPA). Third, the enzyme 1-acyl-sn-glycerol-3-phosphate acyltransferase converts LPA into phosphatidic acid (PA or 1,2-diacyl-sn-glycerol 3-phosphate) by esterifying an acyl-group to the sn-2 position of the glycerol backbone. PA is then transferred to the inner mitochondrial membrane to continue cardiolipin synthesis. Fourth, magnesium-dependent phosphatidate cytidylyltransferase catalyzes the conversion of PA into CDP-diacylglycerol. Fifth, CDP-diacylglycerol--glycerol-3-phosphate 3-phosphatidyltransferase synthesizes phosphatidylglycerophosphate (PGP). Sixth, phosphatidylglycerophosphatase and protein-tyrosine phosphatase dephosphorylates PGP to form phosphatidylglycerol (PG). Last, cardiolipin synthase catalyzes the synthesis of cardiolipin by transferring a phosphatidyl group from a second CDP-diacylglycerol to PG. It requires a divalent metal cation cofactor.

## References
PMID 16678169, PMID 21173190, PMID 22409430, PMID 16460752, PMID 24549054, PMID 7772607, PMID 14702039, PMID 17974005